One subsystem of AGORA2 Bacillus cereus MSX A12, a genome-scale metabolic model of Bacillus cereus MSX A12, version 2.01: 9 reactions and 23 genes.

1. 3-Hydroxyisobutyryl-Coenzyme A Hydrolase, EC 3.1.2.4
   3-hydroxypropanoyl-CoA(4-) + H2O → 3-hydroxypropionate + CoA + H+  (cytosol)
   Genes: WP_000134902.1 or II7_RS09790
   MetaNetX MNXR160

2. Aminobutyraldehyde Dehydrogenase, EC 1.2.1.-, 1.2.1.19, 1.2.1.3
   4-Aminobutanal + H2O + NAD+ → 4-Aminobutanoate + 2 H+ + NADH  (cytosol)
   Genes: (WP_000116810.1 or WP_000716451.1 or II7_RS14630) or (II7_RS09430 or WP_000414848.1 or II7_RS02670 or WP_001290627.1)
   Rhea 19108; KEGG R02549; MetaNetX MNXR95191

3. 4-Aminobutyraldehyde:nad[c]+ oxidoreductase, EC 1.2.1.3
   4-Aminobutanal + H2O + NADP+ ⇌ 4-Aminobutanoate + 2 H+ + NADPH  (cytosol)
   Genes: WP_000116810.1 or WP_000716451.1 or II7_RS14630
   MetaNetX MNXR14923

4. Aspartate 1-Decarboxylase, EC 4.1.1.11, 4.1.1.15
   L-aspartate + H+ → beta-alanine + CO2  (cytosol)
   Genes: 1053221.3.2693.peg
   Rhea 19500; KEGG R00489; MetaNetX MNXR96077

5. B-alanine-pyruvate aminotransferase, EC 2.6.1.18
   beta-alanine + Pyruvate ⇌ L-alanine + 3-oxopropanoate  (cytosol)
   Genes: WP_000648392.1 or WP_000312961.1
   MetaNetX MNXR738

6. N-(D-1-carboxyethyl)-beta-alanine:NAD+ oxidoreductase(beta-alanine-forming)
   beta-Alanopine + H2O + NAD+ ⇌ beta-alanine + H+ + NADH + Pyruvate  (cytosol)
   Genes: II7_RS17785 or II7_RS10310 or WP_000637198.1

7. N-Acetyl-beta-alanine amidohydrolase
   H2O + N-Acetyl-beta-alanine ⇌ Acetate + beta-alanine  (cytosol)
   Genes: II7_RS11395 or WP_000021539.1 or WP_001993693.1 or II7_RS01045

8. beta-Alanyl-CoA cmmonia-lyase
   beta-Alanyl-CoA ⇌ H+ + Ammonium + acryloyl-CoA(4-)  (cytosol)
   Genes: II7_RS20650 or WP_000813995.1 or II7_RS04060 or WP_000041272.1

9. Beta-Aminopropion Aldehyde:NAD+ Oxidoreductase
   beta-Aminopropion aldehyde + H2O + NAD+ → beta-alanine + 2 H+ + NADH  (cytosol)
   Genes: WP_000716451.1 or WP_000116810.1 or II7_RS14630
   MetaNetX MNXR95891

Subsystem: Beta-alanine metabolism